2126740.109 (emmamglass/ProbioticsAndWomensHealth): Folate biosynthesis
Organism: Clostridium fessum
8 reactions and 8 genes.
The model file names no subsystems; reactions are grouped by the subsystem or pathway that their identifiers have in BiGG, VMH, KEGG or MetaCyc, so a group may be only a fragment of its pathway.
Identifiers like mmp:MMP0571 are KEGG genes, often of other species, which seem to stand in for this genome's matching genes.

1. Molybdenum Cofactor Biosynthesis Protein 1, EC 4.1.99.18
   H2O + GTP -> 8-amino-2,12,12-trihydroxy-4,4a,5a,6,9,10,11,11a,12,12a-decahydro-[1,3,2]dioxaphosphinino[4',5':5,6]pyrano[3,2-g]pteridine 2-oxide + PPi + H+  (cytosol)
   Genes: mmp:MMP0571 or rto:RTO_15470 or efv:CHH26_13760

2. Aminodeoxychorismate Synthase, EC 2.6.1.85
   L-Glutamine + Chorismate <-> ADC + L-Glutamate  (cytosol)
   Genes: rha:RHA1_ro06665 or hco:LOKO_02855

3. 7,8-dihydrofolate synthetase, EC 6.3.2.12, 6.3.2.17
   Dihydropteroate + ATP + L-Glutamate -> ADP + Phosphate + H+ + Dihydrofolate  (cytosol)
   Genes: cso:CLS_20470

4. Gtp 8,9-Hydrolase, EC 3.5.4.16
   H2O + GTP -> Formamidopyrimidine nucleoside triphosphate + H+  (cytosol)
   Genes: fnf:BSQ88_09570

5. Formamidopyrimidine Nucleoside Triphosphate Amidohydrolase, EC 3.5.4.16
   H2O + Formamidopyrimidine nucleoside triphosphate <-> 2,5-Diaminopyrimidine nucleoside triphosphate + Formate + H+  (cytosol)
   Genes: fnf:BSQ88_09570

6. 2,5-Diaminopyrimidine Nucleoside Triphosphate Mutase, EC 3.5.4.16
   2,5-Diaminopyrimidine nucleoside triphosphate <-> 2,5-Diamino-6-(5'-triphosphoryl-3',4'-trihydroxy-2'-oxopentyl)- amino-4-oxopyrimidine  (cytosol)
   Genes: fnf:BSQ88_09570

7. 2-Amino-4-Hydroxy-6-(Erythro-1,2,3-Trihydroxypropyl) Dihydropteridine Triphosphate Hydrolase, EC 3.5.4.16
   2,5-Diamino-6-(5'-triphosphoryl-3',4'-trihydroxy-2'-oxopentyl)- amino-4-oxopyrimidine -> H2O + 7,8-Dihydroneopterin 3'-triphosphate  (cytosol)
   Genes: fnf:BSQ88_09570

8. 2-Amino-4-Hydroxy-6-(Erythro-1,2,3-Trihydroxypropyl) Dihydropteridine Triphosphate Phosphohydrolase (Alkaline Optimum), EC 3.1.3.1
   7,8-Dihydroneopterin 3'-triphosphate + 3 H2O -> Dihydroneopterin + 3 Phosphate + 2 H+  (cytosol)
   Genes: llm:llmg_1854

Genes: mmp:MMP0571, rto:RTO_15470, efv:CHH26_13760, llm:llmg_1854, rha:RHA1_ro06665, hco:LOKO_02855, fnf:BSQ88_09570, cso:CLS_20470